Propanoate metabolism in Sarcina nov ERR1022468
Subsystem of AGORA2 Sarcina nov ERR1022468, a genome-scale metabolic model of Sarcina nov ERR1022468, version 2.01. It holds 4 reactions and 6 genes.

reaction | equation | compartment | EC | gene rule | PMID
AACOAT: Acetoacetyl Coenzyme A:Acetate Coa-Transferase | Acetoacetate + ATP + CoA → Acetoacetyl-CoA + AMP + Diphosphate | cytosol | 6.2.1.16 | ERR1022468.contigs.RAST.CDS.3513 and unknown gene | -
OBTFL: 2-Oxobutanoate formate lyase | 2-Oxobutanoate + CoA → Formate + Propanoyl-CoA | cytosol | 2.3.1.54 | ERR1022468.contigs.RAST.CDS.2843 or ERR1022468.contigs.RAST.CDS.2027 | -
PTA2: Phosphate acetyltransferase | phosphate + Propanoyl-CoA → CoA + Propanoyl phosphate | cytosol | 2.3.1.8 | ERR1022468.contigs.RAST.CDS.2129 | -
PPAKr: Propionate kinase | ADP + Propanoyl phosphate ⇌ ATP + Propionate | cytosol | 2.7.2.1 | ERR1022468.contigs.RAST.CDS.421 or ERR1022468.contigs.RAST.CDS.2130 | -